MYb121 (Mvgnu/glyclact): Pentose and glucuronate interconversions
Organism: an organism or community that the file does not name
6 reactions and 4 genes.
The model file names no subsystems; reactions are grouped by the subsystem or pathway that their identifiers have in BiGG, VMH, KEGG or MetaCyc, so a group may be only a fragment of its pathway.

- D-Arabitol [extracellular space] + H+ [extracellular space] → D-Arabitol [cytosol] + H+ [cytosol]. D-arabinitol transport in via proton symporter, encoded by IDEJOOOH_00291. MetaNetX MNXR95189.
- D-Arabitol + NAD+ ⇌ H+ + NADH + D-Xylulose in the cytosol. D-arabitol dehydrogenase (EC 1.1.1.11), encoded by IDEJOOOH_00289. Rhea 17921, 17922; KEGG R05604; MetaNetX MNXR95188.
- L-Arabinose + H+ + NADPH → L Arabinitol + NADP+ in the cytosol. Arabinose reductase (EC 1.1.1.2, 1.1.1.21), encoded by IDEJOOOH_01799. MetaNetX MNXR95911.
- H+ [extracellular space] + Ribitol [extracellular space] → H+ [cytosol] + Ribitol [cytosol]. Ribitol transport in via proton symporter, encoded by IDEJOOOH_00291. MetaNetX MNXR104121.
- NAD+ + Ribitol ⇌ H+ + NADH + D-Ribulose in the cytosol. Ribitol dehydrogenase (EC 1.1.1.56), no gene assigned. Rhea 20053, 20054; KEGG R01895; MetaNetX MNXR103437.
- ATP + D-Ribulose → ADP + H+ + D-Ribulose 5-phosphate in the cytosol. D-ribulokinase (D-ribulose) (EC 2.7.1.16, 2.7.1.47), encoded by IDEJOOOH_03154. Rhea 17601, 17602; KEGG R01526; MetaNetX MNXR103432.